GCA_023347275.1 (dienerlab/2026_strain_course): spermidine biosynthesis I
Organism: an organism or community that the file does not name
3 reactions and 1 gene.

- Putrescine + S-Adenosylmethioninamine ⇌ H+ + 5-Methylthioadenosine + Spermidine in the cytosol. S-Adenosylmethioninamine:putrescine 3-aminopropyltransferase (EC 2.5.1.16), encoded by CP094468_1_1471.
- S-Adenosylmethioninamine + Spermidine ⇌ H+ + 5-Methylthioadenosine + Spermine in the cytosol. S-adenosylmethioninamine:spermidine 3-aminopropyltransferase (EC 2.5.1.16), no gene assigned.
- S-Adenosylmethioninamine + Cadaverine ⇌ H+ + 5-Methylthioadenosine + Aminopropylcadaverine in the cytosol. S-adenosylmethioninamine:cadaverine 3-aminopropyltransferase (EC 2.5.1.16), encoded by CP094468_1_1471.